1408268.58 (emmamglass/PATHGENN): Peptidoglycan biosynthesis
Organism: Corynebacterium ulcerans FRC58
8 reactions and 11 genes.
The model file names no subsystems; reactions are grouped by the subsystem or pathway that their identifiers have in BiGG, VMH, KEGG or MetaCyc, so a group may be only a fragment of its pathway.
Gene identifiers with a prefix, such as net:Neut_0908, appear to be sequence matches in KEGG and can belong to other species.

1. Udp-N-Acetylmuramoyl-L-Alanyl-D-Glutamyl-L-Lysine:Alanyl-D-Alanine Ligase (Adp-Forming) (rxn03140_c), EC 6.3.2.10
   UDP-N-acetylmuramoyl-L-alanyl-D-glutamyl-L-lysine + ATP + Ala-Ala <=> UDP-N-acetylmuramoyl-L-alanyl-D-glutamyl-L-lysyl-D-alanyl-D-alanine + ADP + Phosphate + H+  (cytosol)
   Genes: net:Neut_0908 or hmo:HM1_1592 or thu:AC731_011185 or cuq:Cul210931_1472

2. Undecaprenyl-diphosphate phosphohydrolase (rxn03901_c), EC 3.6.1.27
   Bactoprenyl diphosphate + H2O => Phosphate + 2 H+ + Undecaprenylphosphate  (cytosol)
   Genes: dhd:Dhaf_3600 or cuq:Cul210931_2130 or pbj:VN24_02440 or cuc:CULC809_01110

3. Udpmurac(Oyl-L-Ala-D-Gamma-Glu-L-Lys-D-Ala-D-Ala):Undecaprenyl-Phosphate Phospho-N-Acetylmuramoyl-Pentapeptide-Transferase (rxn03903_c), EC 2.7.8.13
   UDPMurAc(oyl-L-Ala-D-gamma-Glu-L-Lys-D-Ala-D-Ala) + Undecaprenylphosphate <=> MurAc(oyl-L-Ala-D-gamma-Glu-L-Lys-D-Ala-D-Ala)-diphospho- undecaprenol + UMP  (cytosol)
   Genes: cuq:Cul210931_1471

4. Udp-N-Acetylmuramoyl-L-Alanyl-Gamma-D-Glutamyl-Meso-2,6-Diaminopimeloyl-D-Alanyl-D-Alanine:Undecaprenyl-Phosphate Phospho-N-Acetylmuramoyl-Pentapeptide-Transferase (rxn03904_c), EC 2.7.8.13
   Undecaprenylphosphate + UDP-N-acetylmuramoyl-L-alanyl-D-glutamyl-6-carboxy-L-lysyl-D-alanyl- D-alanine <=> UMP + Undecaprenyl-diphospho-N-acetylmuramoyl-L-alanyl-D-glutamyl-meso-2-6-diaminopimeloyl-D-alanyl-D-alanine  (cytosol)
   Genes: cuq:Cul210931_1471

5. Udp-N-Acetyl-D-Glucosamine:Undecaprenyl-Diphospho-N-Acetylmuramoyl-L-Alanyl-Gamma-D-Glutamyl-Meso-2,6-Diaminopimeloyl-D-Alanyl-D-Alanine 4-Beta-N-Acetylglucosaminlytransferase (rxn03408_c), EC 2.4.1.227
   Undecaprenyl-diphospho-N-acetylmuramoyl-L-alanyl-D-glutamyl-meso-2-6-diaminopimeloyl-D-alanyl-D-alanine + UDP-N-acetylglucosamine <=> Undecaprenyl-diphospho-N-acetylmuramoyl--N-acetylglucosamine-L-ala-D-glu-meso-2-6-diaminopimeloyl-D-ala-D-ala + UDP  (cytosol)
   Genes: lxy:O159_16300 or cuq:Cul210931_1468

6. Udp-N-Acetyl-D-Glucosamine:N-Acetyl-Alpha-D-Muramyl(Oyl-L-Ala-Gamma-D-Glu-L-Lys-D-Ala-D-Ala)-Diphosphoundecaprenol 4-Beta-N-Acetylglucosaminlytransferase (rxn03933_c), EC 2.4.1.227
   MurAc(oyl-L-Ala-D-gamma-Glu-L-Lys-D-Ala-D-Ala)-diphospho- undecaprenol + UDP-N-acetylglucosamine <=> Undecaprenyl-diphospho-N-acetylmuramoyl-(N-acetylglucosamine)-L-alanyl-gamma-D-glutamyl-L-lysyl-D-alanyl-D-alanine + UDP  (cytosol)
   Genes: lxy:O159_16300 or cuq:Cul210931_1468

7. UDP-N-acetylmuramoyl-L-alanyl-D-glutamate:L-lysine ligase (rxn02010_c), EC 6.3.2.7
   ATP + L-Lysine + UDP-N-acetylmuramoyl-L-alanyl-D-glutamate => UDP-N-acetylmuramoyl-L-alanyl-gamma-D-glutamyl-L-lysine + ADP + Phosphate + H+  (cytosol)

8. UDP-N-acetylmuramoyl-L-alanyl-D-glutamyl-L-lysine:alanyl-D-alanine (rxn03141_c), EC 6.3.2.10
   ATP + Ala-Ala + UDP-N-acetylmuramoyl-L-alanyl-gamma-D-glutamyl-L-lysine => UDPMurAc(oyl-L-Ala-D-gamma-Glu-L-Lys-D-Ala-D-Ala) + ADP + Phosphate + H+  (cytosol)

Genes: lxy:O159_16300, cuq:Cul210931_1468, net:Neut_0908, hmo:HM1_1592, thu:AC731_011185, cuq:Cul210931_1472, dhd:Dhaf_3600, cuq:Cul210931_2130, pbj:VN24_02440, cuc:CULC809_01110, cuq:Cul210931_1471